Propanoate metabolism in Paracoccus denitrificans
Subsystem of Paracoccus_denitrificans (SergioBordel/ModelParacoccus), a genome-scale metabolic model of Paracoccus denitrificans. It holds 10 reactions and 12 genes.
The model file names no subsystems; reactions are grouped by the subsystem or pathway that their identifiers have in BiGG, VMH, KEGG or MetaCyc, so a group may be only a fragment of its pathway.

reaction | equation | compartment | EC | gene rule | PMID
2S 3R 3 hydroxybutane 1 2 3 tricarboxylate pyruvate lyase succinate forming | Methylisocitrate ⇌ Pyruvate + Succinate | cytosol_0 | 4.1.3.30 | 6666666.653812.peg.3074 or 6666666.653812.peg.1384 | -
Malonyl CoA pyruvate carboxytransferase | Pyruvate + Malonyl-CoA ⇌ Acetyl-CoA + Oxaloacetate | cytosol_0 | 2.1.3.1 | 6666666.653812.peg.2623 | -
propanoyl CoA oxaloacetate C propanoyltransferase thioester hydrolysing 1 carboxyethyl forming | H2O + Oxaloacetate + Propionyl-CoA → CoA + H+ + 2-Methylcitrate | cytosol_0 | 2.3.3.5, 4.1.3.31 | 6666666.653812.peg.1403 or 6666666.653812.peg.1385 | -
2-Hydroxybutane-1,2,3-tricarboxylate hydro-lyase | 2-Methylcitrate ⇌ H2O + cis-2-Methylaconitate | cytosol_0 | 4.2.1.79 | 6666666.653812.peg.1386 | -
(S)-2-Methyl-3-oxopropanoyl-CoA:pyruvate carboxyltransferase | Pyruvate + D-methylmalonyl-CoA ⇌ Oxaloacetate + Propionyl-CoA | cytosol_0 | 2.1.3.1 | 6666666.653812.peg.2623 | -
3 oxopropanoate NADP plus oxidoreductase CoA malonylating | NADP + CoA + 3-Oxopropanoate ⇌ NADPH + H+ + Malonyl-CoA | cytosol_0 | 1.2.1.-, 1.2.1.18, 1.2.1.75 | 6666666.653812.peg.2858 or 6666666.653812.peg.2858 | -
glycerone phosphate phosphate lyase methylglyoxal forming | Glycerone-phosphate → Phosphate + 2-Oxopropanal | cytosol_0 | 4.2.3.3 | - | -
Propanoate:CoA ligase (ADP-forming) | ATP + CoA + Propionate → ADP + Phosphate + Propionyl-CoA | cytosol_0 | 6.2.1.13 | - | -
ATP propanoate phosphotransferase | ATP + Propionate → ADP + Propionyl phosphate | cytosol_0 | 2.7.2.1, 2.7.2.15 | 6666666.653812.peg.4366 | -
2-Hydroxybutyrate:NAD+ oxidoreductase | NAD + 2-Hydroxybutyrate ⇌ NADH + H+ + 2-Oxobutyrate | cytosol_0 | 1.1.1.27 | 6666666.653812.peg.5244 or 6666666.653812.peg.4224 or 6666666.653812.peg.4855 or 6666666.653812.peg.5227 | -

Genes: 6666666.653812.peg.2623, 6666666.653812.peg.1403, 6666666.653812.peg.1385, 6666666.653812.peg.3074, 6666666.653812.peg.1384, 6666666.653812.peg.2858, 6666666.653812.peg.4366, 6666666.653812.peg.1386, 6666666.653812.peg.5244, 6666666.653812.peg.4224, 6666666.653812.peg.4855, 6666666.653812.peg.5227